Reactions with no subsystem in Shuttleworthella satelles DSM 14600
Subsystem of 626523.3 (emmamglass/ProbioticsAndWomensHealth), a genome-scale metabolic model of Shuttleworthella satelles DSM 14600. It holds 75 reactions and 86 genes.
Gene identifiers with a prefix, such as ert:EUR_15920, appear to be sequence matches in KEGG and can belong to other species.

reaction | equation | compartment | EC | gene rule | PMID
rxn32605_c: dTDPglucose 4-epimerase | dTDPglucose <=> dTDP-galactose | cytosol | 5.1.3.2 | ert:EUR_15920 or dal:Dalk_2538 or tbe:Trebr_0814 | -
rxn06522_c: Monocarboxylic acid amide amidohydrolase | Monocarboxylic acid amide + H2O <=> Carboxylic acid + NH3 | cytosol | 3.5.1.4 | vei:Veis_0353 or lagg:B0E33_10030 | -
rxn03372_c: ATP:adenylylsulfate 3'-phosphotransferase | Adenylylselenate + ATP <=> 3'-Phosphoadenylylselenate + ADP + H+ | cytosol | 2.7.1.25 | mgry:MSR1_17420 or ipo:Ilyop_2848 or star:G3545_22785 or rpa:RPA0753 or brk:CWS35_01960 or nao:Y958_17670 | -
rxn32810_c: 3'(2'),5'-BISPHOSPHATE-NUCLEOTIDASE-RXN | Adenosine 3-5-bisphosphate + H2O => AMP + Phosphate | cytosol | 3.1.3.7 | kst:KSMBR1_2007 or rim:ROI_21690 or dal:Dalk_2742 or tpt:Tpet_1197 | -
rxn26310_c: Pled | 2 GTP <=> cdiGMP + 2 PPi + 2 H+ | cytosol | 2.7.7.65 | mbu:Mbur_2108 or hyt:HXX25_05805 or afl:Aflv_1936 or gtl:EP073_00665 or tjr:TherJR_1765 or pep:AQ505_20000 or gba:J421_2715 or pht:BLM14_10260 or tid:Thein_1316 or hyo:NNO_1164 or kst:KSMBR1_1896 | -
rxn28381_c: Histidinol dehydrogenase | H2O + 2 NAD + L-Histidinol <=> 2 NADH + 3 H+ + L-Histidine | cytosol | 1.1.1.23 | rix:RO1_14100 | -
protein_rxn: Protein biosynthesis | 0.5 L-Alanine + 0.25 L-Arginine + 0.5 L-Asparagine + 0.5 L-Aspartate + 0.05 L-Cysteine + 0.25 L-Glutamine + 0.5 L-Glutamate + 0.5 Glycine + 0.05 L-Histidine + 0.5 L-Isoleucine + 0.5 L-Leucine + 0.5 L-Lysine + 0.25 L-Methionine + 0.5 L-Phenylalanine + 0.25 L-Proline + 0.5 L-Serine + 0.5 L-Threonine + 0.05 L-Tryptophan + 0.25 L-Tyrosine + 0.5 L-Valine + H2O + 20 ATP => Protein biosynthesis + 20 ADP + 20 Phosphate | cytosol | - | - | -
biomass_GmNeg: Biomass Reaction | 0.4 Protein biosynthesis + 0.15 RNA transcription + 0.05 DNA replication + 0.05 Lipid + 0.2 Cofactor Pool + 20 H2O + 20 ATP => Biomass + 20 ADP + 20 Phosphate | cytosol | - | - | -
rxn02875_c: N-Acetylmuramoyl-Ala amidohydrolase | N-Acetylmuramoyl-Ala + H2O <=> N-Acetyl-D-muramoate + L-Alanine | cytosol | 3.5.1.28 | roc:HF520_02550 or cbol:CGC65_22710 or bpro:PMF13cell1_02098 or byl:A4V09_19095 or obj:EIO64_07500 or bmyo:BG05_815 or pmq:PM3016_5419 or cth:Cthe_0605 | -
rxn06485_c: tRNA-guanine:queuine tRNA-ribosyltransferase | Base Q + tRNA guanine <=> tRNA queuine + Guanine | cytosol | 2.4.2.29 | psf:PSE_3210 or pxv:FXF36_12980 | -
rxn21936_c: Os03g0599800 protein | UDP-L-arabinofuranose <=> UDP-L-arabinose | cytosol | 5.4.99.30 | bfi:CIY_28160 | -
rxn16221_c: CTP:tRNA cytidylyltransferase | tRNA with a 3' cytidine + CTP <=> tRNA with a 3' CC + PPi + H+ | cytosol | 2.7.7.72 | rho:RHOM_02310 | -
rxn16223_c: ATP:tRNA adenylyltransferase | tRNA with a 3' CC + ATP <=> tRNA with a 3' CCA end + PPi + H+ | cytosol | 2.7.7.72 | rho:RHOM_02310 | -
rxn33241_c: O3-Acetyl-L-serine acetate-lyase (adding hydrogen sulfide) | H2S2O3 + O-Acetyl-L-serine + trdrd <=> Acetate + Sulfite + L-Cysteine + H+ + trdox | cytosol | 2.5.1.47, 2.5.1.49 | pfla:Pflav_073950 or lua:D4A81_04955 or ebm:SG0102_04010 or bprl:CL2_19850 | -
rxn16317_c: acetate:[acyl-carrier-protein] ligase (AMP-forming) | ATP + Acetate + ACP <=> PPi + AMP + H+ + Acetyl-ACP | cytosol | 6.2.1.35 | - | -
rxn31408_c: Hydrogen Sulfide Nadp Oxidoreductase | 3 H2O + NADP + H2S <=> NADPH + 5 H+ + Sulfite | cytosol | - | cls:CXIVA_19460 or olo:ADJ70_11645 or cls:CXIVA_19440 | -
rxn34775_c: Melibiose Galactohydrolase (Glc-A) | H2O + Melibiose <=> Galactose + ALPHA-D-GLUCOSE | cytosol | - | rix:RO1_10650 or bhan:CGC63_02500 | -
rxn29965_c: B-Galactosidase | D-Glucose + Galactose => LACT + H2O | cytosol | 3.2.1.108, 3.2.1.23 | ttj:TTHB032 or cgo:Corgl_0315 or bhan:CGC63_00050 or lrs:PX52LOC_03356 | -
rxn31792_c: (S)-2-Aceto-2-hydroxybutanoate pyruvate-lyase (carboxylating) | 2-Oxobutyrate + 2-Hydroxyethyl-ThPP <=> 2-Aceto-2-hydroxybutanoate + TPP | cytosol | 2.2.1.6 | rho:RHOM_04460 or rix:RO1_05290 or rho:RHOM_04465 or rix:RO1_13140 or bhu:bhn_I2266 | -
rxn34626_c: (S)-2-Acetolactate pyruvate-lyase (carboxylating) | 2-Hydroxyethyl-ThPP + Pyruvate <=> TPP + (2S)-2-hydroxy-2-methyl-3-oxobutanoate | cytosol | 2.2.1.6 | rho:RHOM_04460 or rix:RO1_05290 or rho:RHOM_04465 or rix:RO1_13140 or bhu:bhn_I2266 | -
rxn33391_c: 2-Acetolactate pyruvate-lyase (carboxylating) | Pyruvate + 2-Hydroxyethyl-ThPP <=> TPP + ALCTT | cytosol | 2.2.1.6 | rho:RHOM_04460 or rix:RO1_05290 or rho:RHOM_04465 or rix:RO1_13140 or bhu:bhn_I2266 | -
rxn15875_c: acetyl-CoA:phosphinothricin N-acetyltransferase | L-2-Amino-4-(hydroxymethylphosphinyl)butanoate + Acetyl-CoA <=> N-Acetylphinothricin + CoA + H+ | cytosol | 2.3.1.183 | sals:SLNWT_4368 | -
rxn15882_c: ATP:N-acetyl-D-glucosamine 1-phosphotransferase | N-Acetyl-beta-D-glucosamine + ATP <=> 2-acetamido-2-deoxy-1-O-phosphonato-alpha-D-glucopyranose + ADP + H+ | cytosol | 2.7.1.162 | mro:MROS_1678 or eah:FA04_17905 | -
rxn16485_c: UDP-glucose:ditrans,octacis-undecaprenyl-phosphate glucose phosphotransferase | (2Z,6Z,10Z,14Z,18Z,22Z,26Z,30Z,34E,38E)-3,7,11,15,19,23,27,31,35,39,43-undecamethyltetratetraconta-2,6,10,14,18,22,26,30,34,38,42-undecaen-1-yl phosphate + UDP-glucose <=> alpha-D-Glucopyranosyl-diphospho-ditrans,octacis-undecaprenol + UMP | cytosol | 2.7.8.31 | saci:Sinac_5390 | -
rxn01684_c: Purine-Nucleoside:Phosphate Ribosyltransferase | Purine + Ribose 1-phosphate => Nebularine + Phosphate | cytosol | 2.4.2.1 | rim:ROI_26660 | -
rxn06741_c: Udp-N-Acetyl-D-Galactosamine:D-Glucuronyl-N-Acetyl-1,3-Beta-D-Galactosaminylproteoglycan Beta-1,4-N-Acetylgalactosaminyltransferase | D-Glucuronyl-N-acetyl-1,3-beta-D-galactosaminylproteoglycan + UDP-N-acetyl-D-galactosamine <=> N-Acetyl-beta-D-galactosaminyl-1,4-beta-D-glucuronyl-N-acetyl-1,3- beta-D-galactosaminylproteoglycan + UDP | cytosol | 2.4.1.175 | ifl:C1H71_08995 | -
rxn07241_c: Alpha-D-Glucuronate:N-Acetyl-Beta-D-Galactosaminyl-(1->4)-Beta-D-Glucuronosyl-Proteoglycan 3-Beta-Glucuronosyltransferase | N-Acetyl-beta-D-galactosaminyl-(1->4)-beta-D- glucuronosylproteoglycan + UDPglucuronate <=> beta-D-Glucuronosyl-(1->3)-N-acetyl-beta-D-galactosaminyl-(1->4)- beta-D-glucuronosylproteoglycan + UDP | cytosol | 2.4.1.226 | ifl:C1H71_08995 | -
rxn03264_c: Atp:L-Selenomethione S-Adenosyltransferase | H2O + ATP + Selenomethionine <=> Se-Adenosylselenomethionine + Phosphate + PPi + H+ | cytosol | 2.5.1.6 | rim:ROI_15700 | -
rxn32425_c: Cyanoglycoside glucohydrolase | Cyanoglycoside + H2O <=> Cyanohydrin + D-Glucose | cytosol | 3.2.1.21 | bfi:CIY_34510 or mfol:DXT68_14260 or now:GBF35_11770 or rto:RTO_24470 or rix:RO1_07030 or noa:BKM31_32915 | -
rxn15833_c: 2-dehydro-L-idonate:NADP+ 5-oxidoreductase | 2-Dehydro-D-galactonate + NADP <=> 2,5-diketo-D-gluconate + NADPH + H+ | cytosol | 1.1.1.274 | spat:A0O21_05425 | -
rxn33497_c: Fructokinase | ATP + D-Fructose <=> ADP + H+ + D-fructose-6-phosphate | cytosol | 2.7.1.1, 2.7.1.4 | cthm:CFE_0367 or rto:RTO_06830 | -
rxn35518_c: Aconitate Hydratase, Glyoxysome | Citrate <=> Isocitrate | cytosol | 4.2.1.3 | ere:EUBREC_0024 | -
rxn31228_c: Alpha-Amylase, Amy3, Putative / 1,4-Alpha-D-Glucan Glucanohydrolase, Putative | Starch <=> Dextrin | cytosol | 3.2.1.1 | keb:GXN75_15445 | -
rxn35454_c: (FeFe)-hydrogenase | 2 H+ + 2 Reducedferredoxin <=> 2 Oxidizedferredoxin + H2 | cytosol | 1.12.7.2, 1.12.99.- | eel:EUBELI_01405 | -
rxn41598_c | 40 H2O + 40 ATP + N2 + 12 Reduced-ferredoxins <=> 40 ADP + 40 Phosphate + 2 NH3 + 26 H+ + 3 H2 + 12 Oxidized-ferredoxins | cytosol | 1.18.6.2 | - | -
rxn14132_c: [enzyme]-S-sulfanylcysteine:tRNA-uridine sulfurtransferase(ATP-hydrolysing) | tRNA uridine + C15812 + ATP <=> tRNA containing s2U + C15811 + PPi + AMP | cytosol | 2.8.1.4 | rim:ROI_10170 | -
rxn04051_c: precorrin-6Y C5,15-methyltransferase (decarboxylating) | Cobalt-precorrin 6B + 2 S-Adenosyl-L-methionine <=> Cobalt-precorrin 8 + CO2 + 2 S-Adenosyl-homocysteine + H+ | cytosol | 2.1.1.132 | sync:CB0101_12765 | -
rxn03378_c: Se-Adenosylselenohomocysteine hydrolase | Se-Adenosylselenohomocysteine + H2O <=> Selenohomocysteine + Adenosine | cytosol | 3.3.1.1 | cls:CXIVA_05240 | -
rxn06429_c: NADH:(quinone-acceptor) oxidoreductase | Vitamin K + NADH + H+ <=> Reduced Vitamin K + NAD | cytosol | 1.6.5.2 | rmn:TK49_14445 | -
rxn15544_c: R05659 | 2-Inosose => D-2,3-Diketo 4-deoxy-epi-inositol + H2O | cytosol | - | abas:ACPOL_3408 | -
rxn03282_c: rxn03282 | 5beta-Cholestane-3alpha,7alpha,26-triol + NAD <=> 3alpha,7alpha-Dihydroxy-5beta-cholestan-26-al + NADH + H+ | cytosol | 1.1.1.1 | fsu:Fisuc_1458 | -
rxn11663_c: 4-(phosphonooxy)threonine:NAD oxidoreductase | NAD + 4-(Phosphonooxy)-threonine => NADH + CO2 + 3-Amino-2-oxopropyl phosphate | cytosol | 1.1.1.262 | rhj:HZY79_12550 | -
rxn10280_c: palmitoyl-UDP-glucosyltransferase (monoglucosyl) | 1,2-Diacyl-sn-glycerol dihexadecanoyl + UDP-glucose <=> Monoglucosyl-1,2 dipalmitoylglycerol + UDP | cytosol | - | - | -
rxn10271_c: palmitoyl-UDP-glucosyltransferase (diglucosyl) | UDP-glucose + Monoglucosyl-1,2 dipalmitoylglycerol <=> Diglucosyl-1,2 dipalmitoylglycerol + UDP | cytosol | - | - | -
lipid_rxn: Lipid composition | 0.005 Phosphatidylglycerophosphate dihexadecanoyl + 0.005 Diglucosyl-1,2 dimyristoylglycerol + 0.005 Monoglucosyl-1,2 dimyristoylglycerol + 0.005 Phosphatidylglycerophosphate ditetradecanoyl + 0.005 Phosphatidylglycerol dioctadecanoyl + 0.005 Diglucosyl-1,2 dipalmitoylglycerol + 0.005 Monoglucosyl-1,2 dipalmitoylglycerol => Lipid | cytosol | - | - | -
rxn07429_c: L-lysine:oxygen 6-oxidoreductase (deaminating) | H2O + O2 + L-Lysine <=> 2-Aminoadipate 6-semialdehyde + NH3 + H2O2 | cytosol | 1.4.3.20 | - | -
rna_rxn: RNA transcription | 0.5 CTP + 0.5 UTP + 2 ATP + 0.5 GTP + H2O => RNA transcription + 2 ADP + 2 Phosphate + PPi | cytosol | - | - | -
rxn47401_c | GTP + H+ + dTMP <=> GDP + dTDP | cytosol | - | - | -
rxn08295_c: diacylglycerol kinase (n-C14:0) | 1,2-Diacyl-sn-glycerol ditetradecanoyl + ATP <=> ADP + 1,2-ditetradecanoyl-sn-glycerol 3-phosphate | cytosol | 2.7.1.107 | - | -
rxn08084_c: 1-tetradecanoyl-sn-glycerol 3-phosphate O-acyltransferase (n-C14:0) | 1-tetradecanoyl-sn-glycerol 3-phosphate + H+ + Myristoyl-ACP <=> 1,2-ditetradecanoyl-sn-glycerol 3-phosphate + ACP | cytosol | 2.3.1.51 | - | -
rxn08547_c: glycerol-3-phosphate acyltransferase (C14:0) | Glycerol-3-phosphate + Myristoyl-ACP <=> ACP + 1-tetradecanoyl-sn-glycerol 3-phosphate | cytosol | 2.3.1.15 | - | -
rxn08200_c: CDP-Diacylglycerol pyrophostatase (n-C14:0) | CDP-1,2-ditetradecanoylglycerol + H2O <=> CMP + H+ + 1,2-ditetradecanoyl-sn-glycerol 3-phosphate | cytosol | 3.6.1.26 | - | -
rxn11258_c: para-aminobenzoate synthetase component II | L-Glutamine + Chorismate => Pyruvate + L-Glutamate + H+ + ABEE | cytosol | - | - | -
cofactor_rxn: Cofactor Pool | 0.005 ABEE + 0.005 Na+ + 0.005 K+ + 0.005 BIOT + 0.005 PAN + 0.005 Pyridoxol + 0.005 Folate + 0.005 Nicotinamide + 0.005 Riboflavin + 0.005 Thiamin + 0.005 Co2+ + 0.005 Mn2+ + 0.005 Mg + 0.005 Ca2+ + 0.005 Fe2+ + 0.005 Cl- + 0.005 Acetyl-CoA + 0.0005 CoA + 0.0005 FAD + 0.005 NAD + 0.005 NADH + 0.005 NADP + 0.005 NADPH + 0.005 ATP + 0.005 ADP + 0.5 Phosphate + 0.005 PPi + 0.005 GTP + 0.005 GDP => Cofactor Pool | cytosol | - | - | -
dna_rxn: DNA replication | dATP + 0.5 dCTP + TTP + 0.5 dGTP + 4 ATP + H2O => DNA replication + 4 ADP + 4 Phosphate + PPi | cytosol | - | - | -
rxn06418_c: Hydrogen selenide:NADP+ oxidoreductase | 3 H2O + 3 NADPH + Selenide <=> 3 NADP + 10 H+ + Selenite | cytosol | 1.8.1.2 | - | -
rxn18910_c: Sodium Pump | 2 K+ [extracellular] + H2O [extracellular] + ATP [cytosol] + 3 Na+ [extracellular] <=> ADP [cytosol] + Phosphate [cytosol] + H+ [cytosol] + 2 K+ [cytosol] + 3 Na+ [cytosol] | several | 3.6.3.9, 7.2.2.l | - | -
rxn34879_c: diacylglycerol kinase (n-C16:0) | ATP + 1,2-Diacyl-sn-glycerol dihexadecanoyl <=> ADP + 1,2-dihexadecanoyl-sn-glycerol 3-phosphate | cytosol | 2.7.1.107 | - | -
rxn09126_c: Phospholipase A1 (phosphatidate, n-C16:0) (periplasm) | 1,2-dihexadecanoyl-sn-glycerol 3-phosphate + H2O <=> 2-hexadecanoyl-sn-glycerol 3-phosphate + H+ + Palmitate | cytosol | 3.1.1.32 | - | -
rxn08820_c: Lysophospholipase L2 (2-acylglycerophosphotidate, n-C16:0) | H2O + 2-hexadecanoyl-sn-glycerol 3-phosphate <=> 2 H+ + Glycerol-3-phosphate + Palmitate | cytosol | 3.1.1.5 | - | -
rxn09109_c: Phosphatidylglycerol synthase (n-C14:0) | CDP-1,2-ditetradecanoylglycerol + Glycerol-3-phosphate <=> Phosphatidylglycerophosphate ditetradecanoyl + CMP | cytosol | 2.7.8.5 | - | -
rxn08822_c: Lysophospholipase L2 (2-acylglycerophosphotidate, n-C18:0) | 2-octadecanoyl-sn-glycerol 3-phosphate + H2O <=> 2 H+ + Glycerol-3-phosphate + ocdca | cytosol | 3.1.1.5 | - | -
rxn09111_c: Phosphatidylglycerol synthase (n-C16:0) | CDP-1,2-dihexadecanoylglycerol + Glycerol-3-phosphate <=> CMP + Phosphatidylglycerophosphate dihexadecanoyl | cytosol | 2.7.8.5 | - | -
rxn09128_c: Phospholipase A1 (phosphatidate, n-C18:0) (periplasm) | H2O + 1,2-dioctadecanoyl-sn-glycerol 3-phosphate <=> H+ + ocdca + 2-octadecanoyl-sn-glycerol 3-phosphate | cytosol | 3.1.1.32 | - | -
rxn08202_c: CDP-Diacylglycerol pyrophostatase (n-C16:0) | CDP-1,2-dihexadecanoylglycerol + H2O <=> CMP + H+ + 1,2-dihexadecanoyl-sn-glycerol 3-phosphate | cytosol | 3.6.1.26 | - | -
rxn13893_c: protoporphyrinogen oxidase anaerobic | ProtoporphyrinogenIX <=> 6 H+ + Protoporphyrin | cytosol | - | - | -
rxn28460_c: Protoporphyrinogen oxidase | 3 O2 + 6 H+ + ProtoporphyrinogenIX <=> 6 H2O + Protoporphyrin | cytosol | 1.3.3.4 | - | -
rxn10281_c: myristoyl-UDP-glucosyltransferase (monoglucosyl) | UDP-glucose + 1,2-Diacyl-sn-glycerol ditetradecanoyl <=> UDP + Monoglucosyl-1,2 dimyristoylglycerol | cytosol | - | - | -
rxn10272_c: myristoyl-UDP-glucosyltransferase (diglucosyl) | UDP-glucose + Monoglucosyl-1,2 dimyristoylglycerol <=> UDP + Diglucosyl-1,2 dimyristoylglycerol | cytosol | - | - | -
rxn30666_c: FA_Synth | H2O + 7 ATP + 14 NADPH + 8 Acetyl-CoA + 6 H+ => 14 NADP + 7 ADP + 7 Phosphate + 8 CoA + Palmitate | cytosol | - | - | -
rxn34708_c: biotin carboxylase | ATP + H2CO3 + Holo-[carboxylase] <=> Carboxybiotin-carboxyl-carrier protein + ADP + Phosphate + H+ | cytosol | 6.3.4.14 | shi:Shel_01110 | -
rxn34705_c: Acetyl-Coa Carboxylase (Biotin-Dependent) | Acetyl-CoA + Carboxybiotin-carboxyl-carrier protein <=> Malonyl-CoA + Holo-[carboxylase] | cytosol | 6.4.1.2 | shi:Shel_01130 or shi:Shel_01120 | -
rxn10029_c: B-Ketoacyl Synthetase (Octadecanoate) | 16 NADPH + Acetyl-CoA + 23 H+ + 8 Malonyl-CoA => 7 H2O + 16 NADP + 9 CoA + 8 CO2 + ocdca | cytosol | - | - | -
rxn08231_c: cardiolipin synthase (periplasmic, n-C18:0) | 2 Phosphatidylglycerol dioctadecanoyl <=> cardiolipin tetraoctadecanoyl + Glycerol | cytosol | - | - | -
rxn08224_c: cardiolipin hydrolase (periplasm, n-C18:0) | cardiolipin tetraoctadecanoyl + H2O <=> 1,2-dioctadecanoyl-sn-glycerol 3-phosphate + Phosphatidylglycerol dioctadecanoyl | cytosol | - | - | -

Genes: ert:EUR_15920, dal:Dalk_2538, tbe:Trebr_0814, vei:Veis_0353, lagg:B0E33_10030, mgry:MSR1_17420, ipo:Ilyop_2848, star:G3545_22785, rpa:RPA0753, brk:CWS35_01960, nao:Y958_17670, kst:KSMBR1_2007, rim:ROI_21690, dal:Dalk_2742, tpt:Tpet_1197, mbu:Mbur_2108, hyt:HXX25_05805, afl:Aflv_1936, gtl:EP073_00665, tjr:TherJR_1765, pep:AQ505_20000, gba:J421_2715, pht:BLM14_10260, tid:Thein_1316, hyo:NNO_1164, kst:KSMBR1_1896, rix:RO1_14100, roc:HF520_02550, cbol:CGC65_22710, bpro:PMF13cell1_02098, byl:A4V09_19095, obj:EIO64_07500, bmyo:BG05_815, pmq:PM3016_5419, cth:Cthe_0605, psf:PSE_3210, pxv:FXF36_12980, bfi:CIY_28160, rho:RHOM_02310, pfla:Pflav_073950, lua:D4A81_04955, ebm:SG0102_04010, bprl:CL2_19850, rix:RO1_10650, bhan:CGC63_02500, ttj:TTHB032, cgo:Corgl_0315, bhan:CGC63_00050, lrs:PX52LOC_03356, rho:RHOM_04460, rix:RO1_05290, rho:RHOM_04465, rix:RO1_13140, bhu:bhn_I2266, cls:CXIVA_19460, olo:ADJ70_11645, cls:CXIVA_19440, sals:SLNWT_4368, mro:MROS_1678, eah:FA04_17905, saci:Sinac_5390, rim:ROI_26660, ifl:C1H71_08995, rim:ROI_15700, bfi:CIY_34510, mfol:DXT68_14260, now:GBF35_11770, rto:RTO_24470, rix:RO1_07030, noa:BKM31_32915, shi:Shel_01110, spat:A0O21_05425, cthm:CFE_0367, rto:RTO_06830, ere:EUBREC_0024, keb:GXN75_15445, eel:EUBELI_01405, rim:ROI_10170, sync:CB0101_12765, cls:CXIVA_05240, rmn:TK49_14445, shi:Shel_01130, shi:Shel_01120, abas:ACPOL_3408, fsu:Fisuc_1458, rhj:HZY79_12550